. (ModelSEED/MicrobiomeNotebooks): Reactions with no subsystem (part 1 of 2)
Organism: Bifidobacterium breve DSM 20213 = JCM 1192
208 reactions and 183 genes.

reaction | equation | compartment | EC | gene rule | PMID
rxn05250_c0: FACOAL160(ISO) | ATP + CoA + fa6 → PPi + AMP + fa6coa | cytosol | 6.2.1.3 | AMDJJA_01840 or AMDJJA_04495 or AMDJJA_05410 or AMDJJA_07680 | -
rxn10210_c0: isohexadecanoyl-glycerol-3-phosphate O-acyltransferase | Glycerol-3-phosphate + fa6coa → CoA + 1-isohexadecanoyl-sn-glycerol 3-phosphate | cytosol | 2.3.1.15 | AMDJJA_01425 | -
rxn12637_c0: aminopeptidase | H2O + gly-asp-L ⇌ Glycine + L-Aspartate | cytosol | 3.4.13.18 | AMDJJA_07745 or AMDJJA_02230 | -
rxn12846_c0: Gly-Phe aminopeptidase | H2O + Gly-Phe ⇌ Glycine + L-Phenylalanine | cytosol | 3.4.11.2 | AMDJJA_07745 or AMDJJA_02230 | -
rxn12641_c0: aminopeptidase | H2O + L-alanylglycine ⇌ Glycine + L-Alanine | cytosol | 3.4.13.18 | AMDJJA_07745 or AMDJJA_02230 | -
rxn12847_c0: Gly-Try aminopeptidase | H2O + Gly-Tyr ⇌ Glycine + L-Tyrosine | cytosol | 3.4.11.2 | AMDJJA_07745 or AMDJJA_02230 | -
rxn12646_c0: aminopeptidase | H2O + Gly-Gln ⇌ Glycine + L-Glutamine | cytosol | 3.4.13.18 | AMDJJA_07745 or AMDJJA_02230 | -
rxn12844_c0: Gly-Cys aminopeptidase | H2O + Gly-Cys ⇌ Glycine + L-Cysteine | cytosol | 3.4.11.2 | AMDJJA_07745 or AMDJJA_02230 | -
rxn12634_c0: methionyl aminopeptidase | H2O + gly-glu-L ⇌ L-Glutamate + Glycine | cytosol | - | AMDJJA_07745 or AMDJJA_02230 | -
rxn01210_c0: 10-Formyltetrahydrofolate:L-glutamate ligase (ADP-forming) | ATP + L-Glutamate + 10-Formyltetrahydrofolate → ADP + Phosphate + H+ + 10-Formyl-THF-L-glutamate | cytosol | 6.3.2.12, 6.3.2.17 | AMDJJA_06390 and AMDJJA_06390 | -
rxn05296_c0: Protein synthesis (B. subtilis) | 0.760143 L-Alanine + 27.7021 H2O + 35.617 ATP + 0.437749 L-Arginine + 0.356744 L-Asparagine + 0.356744 L-Aspartate + 0.135503 L-Cysteine + 0.38947 L-Glutamine + 0.38947 L-Glutamate + 0.9066 Glycine + 0.140237 L-Histidine + 0.429905 L-Isoleucine + 0.666697 L-Leucine + 0.507799 L-Lysine + 0.227461 L-Methionine + 0.274117 L-Phenylalanine + 0.327128 L-Proline + 0.319284 L-Serine + 0.375405 L-Threonine + 0.0841142 L-Tryptophan + 0.204066 L-Tyrosine + 0.626262 L-Valine → Protein + 35.617 ADP + 35.617 Phosphate + 35.617 H+ | cytosol | - | AMDJJA_08455 and AMDJJA_02720 and AMDJJA_01085 and AMDJJA_08380 and AMDJJA_08425 and AMDJJA_04520 and (AMDJJA_02580 or AMDJJA_07835) and AMDJJA_04325 and AMDJJA_01585 and AMDJJA_09005 and AMDJJA_04540 and AMDJJA_01200 and AMDJJA_09490 and AMDJJA_03175 and AMDJJA_08390 and AMDJJA_00210 and AMDJJA_08220 and AMDJJA_09990 and AMDJJA_01815 and AMDJJA_04375 and AMDJJA_03180 and AMDJJA_08730 and AMDJJA_01075 and AMDJJA_08415 and AMDJJA_08435 and AMDJJA_08400 and AMDJJA_04910 and AMDJJA_08385 and AMDJJA_03285 and AMDJJA_08135 and AMDJJA_07930 and AMDJJA_08430 and AMDJJA_01280 and AMDJJA_08950 and AMDJJA_08450 and AMDJJA_08480 and AMDJJA_08540 and AMDJJA_08545 and AMDJJA_07480 and AMDJJA_00885 and AMDJJA_06315 and AMDJJA_07560 and AMDJJA_08410 and AMDJJA_02715 and AMDJJA_08350 and AMDJJA_08955 and AMDJJA_05540 and AMDJJA_08475 and AMDJJA_01090 and AMDJJA_09105 and AMDJJA_08360 and AMDJJA_08440 and AMDJJA_01205 and AMDJJA_08660 and AMDJJA_08445 and AMDJJA_08840 and AMDJJA_08340 and AMDJJA_08470 and AMDJJA_08725 and AMDJJA_06310 and AMDJJA_08460 and AMDJJA_05400 and AMDJJA_01195 and AMDJJA_01650 and AMDJJA_09000 and AMDJJA_08420 and AMDJJA_01725 and AMDJJA_01670 and AMDJJA_08405 and AMDJJA_07235 and AMDJJA_08355 and AMDJJA_08395 and AMDJJA_07240 and AMDJJA_08465 | -
bio1: GramNegativeBiomass | 0.0332 DNA + 0.6256 Protein + 0.2202 mRNA + 0.00548423 CoM + 0.00548423 5-O-({[(2S)-1-{[(1S)-1-carboxylato-4-{[(1S)-1-carboxylato-4-{[(1S)-1,3-dicarboxylatopropyl]amino}-4-oxobutyl]amino}-4-oxobutyl]amino}-1-oxopropan-2-yl]oxy}phosphinato)-1-deoxy-1-(8-hydroxy-2,4-dioxo-2H-pyrimido[4,5-b]quinolin-3-id-10(4H)-yl)-D-ribitol + 0.00548423 Calomide + 0.00548423 HTP + 0.00548423 Tetrahydrofolate + 0.00548423 Acetyl-CoA + 0.00548423 CoA + 0.00548423 NAD + 0.00548423 NADH + 0.00548423 NADP + 0.00548423 NADPH + 0.00548423 Succinyl-CoA + 0.00548423 methanofuran b + 0.00548423 Putrescine + 0.00548423 Spermidine + 0.00548423 ACP + 0.0106068 2,3-bis-O-geranylgeranyl-sn-glycero-1-phosphoethanolamine + 0.0106068 (2S)-2,3-bis{[(3R,7R,11R)-3,7,11,15-tetramethylhexadecyl]oxy}propyl (1S,2R,3S,4S,5R,6R)-2,3,4,6-tetrahydroxy-5-(phosphonatooxy)cyclohexyl phosphate + 0.0106068 2,3-O-diphytanyl-sn-glycero-1-phospho-myo-inositol + 0.0106068 2,3-O-phytanyl-sn-glycero-1-phosphoethanolamine + 0.0106068 (2S,8S,12E,16E,20E)-2-azaniumyl-13,17,21,25-tetramethyl-5-oxido-8-{[(2E,6E,10E)-3,7,11,15-tetramethylhexadeca-2,6,10,14-tetraen-1-yl]oxy}-4,6,10-trioxa-5-phosphahexacosa-12,16,20,24-tetraen-1-oate 5-oxide + 0.0106068 (2S,8S,13R,17R,21R)-2-azaniumyl-13,17,21,25-tetramethyl-5-oxido-8-{[(3R,7R,11R)-3,7,11,15-tetramethylhexadecyl]oxy}-4,6,10-trioxa-5-phosphahexacosan-1-oate 5-oxide + 0.00432681 UDP-glucose + 0.00432681 UDP-galactose + 0.00432681 UDP-N-acetyl-D-galactosamine + 0.00432681 UDPglucuronate + 40 ATP + 40 H2O → 0.00548423 Dimethylbenzimidazole + 0.00548423 Cobinamide + 39.9945 ADP + 0.00548423 apo-ACP + 39.9945 Phosphate + 40 H+ + Biomass | cytosol | - | - | -
rxn12640_c0: methionyl aminopeptidase | H2O + ala-L-glu-L ⇌ L-Glutamate + L-Alanine | cytosol | - | AMDJJA_07745 or AMDJJA_02230 | -
rxn12644_c0: methionyl aminopeptidase | H2O + ala-L-Thr-L ⇌ L-Alanine + L-Threonine | cytosol | - | AMDJJA_07745 or AMDJJA_02230 | -
rxn12639_c0: aminopeptidase | H2O + Ala-Gln ⇌ L-Alanine + L-Glutamine | cytosol | 3.4.13.18 | AMDJJA_02230 | -
rxn12633_c0: aminopeptidase | H2O + ala-L-asp-L ⇌ L-Alanine + L-Aspartate | cytosol | 3.4.13.18 | AMDJJA_07745 or AMDJJA_02230 | -
rxn12642_c0: aminopeptidase | H2O + Ala-His ⇌ L-Alanine + L-Histidine | cytosol | 3.4.13.18 | AMDJJA_07745 or AMDJJA_02230 | -
rxn12636_c0: methionyl aminopeptidase | H2O + H+ + met-L-ala-L ⇌ L-Alanine + L-Methionine | cytosol | - | AMDJJA_07745 or AMDJJA_02230 | -
rxn12635_c0: aminopeptidase | H2O + Gly-Met ⇌ Glycine + L-Methionine | cytosol | 3.4.13.18 | AMDJJA_07745 or AMDJJA_02230 | -
rxn12845_c0: Gly-Leu aminopeptidase | H2O + Gly-Leu ⇌ Glycine + L-Leucine | cytosol | 3.4.11.2 | AMDJJA_07745 or AMDJJA_02230 | -
rxn12645_c0: methionyl aminopeptidase | H2O + gly-asn-L ⇌ Glycine + L-Asparagine | cytosol | - | AMDJJA_07745 or AMDJJA_02230 | -
rxn01816_c0: O-Succinyl-L-homoserine succinate-lyase (adding cysteine) | Succinate + H+ + Cystathionine ⇌ L-Cysteine + O-Succinyl-L-homoserine | cytosol | 2.5.1.48 | AMDJJA_02375 | -
rxn10424_c0: 7-mercaptoheptanoate synthase | 7-oxoheptanoic acid + NADH + H+ + L-Cysteine → 7-mercaptoheptanoic acid + NAD + L-Serine | cytosol | - | - | -
rxn00953_c0: L-Serine hydro-lyase (adding homocysteine) | L-Serine + Homocysteine ⇌ H2O + Cystathionine | cytosol | 4.2.1.22 | AMDJJA_02370 | -
rxn00950_c0: Cystathionine L-homocysteine-lyase (deaminating) | H2O + Cystathionine → NH3 + Pyruvate + Homocysteine | cytosol | 4.4.1.8 | AMDJJA_02965 or AMDJJA_03900 | -
rxn00460_c0: UTP:pyruvate 2-O-phosphotransferase | Pyruvate + UTP → UDP + Phosphoenolpyruvate + H+ | cytosol | 2.7.1.40 | AMDJJA_03590 | -
rxn00411_c0: CTP:pyruvate 2-O-phosphotransferase | Pyruvate + CTP → Phosphoenolpyruvate + H+ + CDP | cytosol | 2.7.1.40 | AMDJJA_03590 | -
rxn08668_c0: Glycerophosphodiester phosphodiesterase (Glycerophosphoserine) | H2O + Glycerophosphoserine ⇌ L-Serine + H+ + Glycerol-3-phosphate | cytosol | 3.1.4.46 | AMDJJA_02795 or AMDJJA_09240 | -
rxn10262_c0: isopentadecanoyl-CDPdiacylglycerol:sn-glycerol-3-phosphate 3-phosphatidyltransferase | Glycerol-3-phosphate + CDP-1,2-diisopentadecanoylglycerol ⇌ CMP + Diisopentadecanoylphosphatidylglycerophosphate | cytosol | 2.7.8.5 | AMDJJA_05065 or AMDJJA_06095 | -
rxn10209_c0: anteisopentadecanoyl-glycerol-3-phosphate O-acyltransferase | Glycerol-3-phosphate + fa4coa → CoA + 1-anteisopentadecanoyl-sn-glycerol 3-phosphate | cytosol | 2.3.1.15 | AMDJJA_01425 | -
rxn10205_c0: isoheptadecanoyl-glycerol-3-phosphate O-acyltransferase | Glycerol-3-phosphate + fa11coa → CoA + 1-isoheptadecanoyl-sn-glycerol 3-phosphate | cytosol | 2.3.1.15 | AMDJJA_01425 | -
rxn08817_c0: Lysophospholipase L2 (2-acylglycerophosphotidate, n-C12:0) | H2O + 2-dodecanoyl-sn-glycerol 3-phosphate ⇌ 2 H+ + Glycerol-3-phosphate + ddca | cytosol | 3.1.1.5 | AMDJJA_00315 or AMDJJA_00315 | -
rxn08796_c0: Lysophospholipase L1 (2-acylglycerophosphotidate, n-C12:0) (periplasm) | H2O + 1-dodecanoyl-sn-glycerol 3-phosphate ⇌ H+ + Glycerol-3-phosphate + ddca | cytosol | 3.1.1.5 | AMDJJA_00315 or AMDJJA_00315 | -
rxn08823_c0: Lysophospholipase L2 (2-acylglycerophosphotidate, n-C18:1) | H2O + 2-octadec-11-enoyl-sn-glycerol 3-phosphate ⇌ 2 H+ + Glycerol-3-phosphate + octadecenoate | cytosol | 3.1.1.5 | AMDJJA_00315 or AMDJJA_00315 | -
rxn08802_c0: Lysophospholipase L1 (2-acylglycerophosphotidate, n-C18:1) (periplasm) | H2O + 1-octadec-11-enoyl-sn-glycerol 3-phosphate ⇌ 2 H+ + Glycerol-3-phosphate + octadecenoate | cytosol | 3.1.1.5 | AMDJJA_00315 or AMDJJA_00315 | -
rxn10263_c0: anteisopentadecanoyl-CDPdiacylglycerol:sn-glycerol-3-phosphate 3-phosphatidyltransferase | Glycerol-3-phosphate + CDP-1,2-dianteisopentadecanoylglycerol ⇌ CMP + Dianteisopentadecanoylphosphatidylglycerophosphate | cytosol | 2.7.8.5 | AMDJJA_05065 or AMDJJA_06095 | -
rxn08799_c0: Lysophospholipase L1 (2-acylglycerophosphotidate, n-C16:0) (periplasm) | H2O + 1-hexadecanoyl-sn-glycerol 3-phosphate ⇌ 2 H+ + Glycerol-3-phosphate + Palmitate | cytosol | 3.1.1.5 | AMDJJA_00315 or AMDJJA_00315 | -
rxn08551_c0: glycerol-3-phosphate acyltransferase (C18:0) | H+ + Glycerol-3-phosphate + Octadecanoyl-ACP → ACP + 1-octadecanoyl-sn-glycerol 3-phosphate | cytosol | 2.3.1.15 | AMDJJA_01425 | -
rxn08801_c0: Lysophospholipase L1 (2-acylglycerophosphotidate, n-C18:0) (periplasm) | H2O + 1-octadecanoyl-sn-glycerol 3-phosphate ⇌ H+ + Glycerol-3-phosphate + ocdca | cytosol | 3.1.1.5 | AMDJJA_00315 or AMDJJA_00315 | -
rxn09111_c0: Phosphatidylglycerol synthase (n-C16:0) | Glycerol-3-phosphate + CDP-1,2-dihexadecanoylglycerol ⇌ CMP + Phosphatidylglycerophosphate dihexadecanoyl | cytosol | 2.7.8.5 | AMDJJA_05065 or AMDJJA_06095 | -
rxn09114_c0: Phosphatidylglycerol synthase (n-C18:1) | Glycerol-3-phosphate + CDP-1,2-dioctadec-11-enoylglycerol ⇌ CMP + Phosphatidylglycerophosphate dioctadec-11-enoyl | cytosol | 2.7.8.5 | AMDJJA_05065 or AMDJJA_06095 | -
rxn08822_c0: Lysophospholipase L2 (2-acylglycerophosphotidate, n-C18:0) | H2O + 2-octadecanoyl-sn-glycerol 3-phosphate ⇌ 2 H+ + Glycerol-3-phosphate + ocdca | cytosol | 3.1.1.5 | AMDJJA_00315 or AMDJJA_00315 | -
rxn10208_c0: isopentadecanoyl-glycerol-3-phosphate O-acyltransferase | Glycerol-3-phosphate + fa3coa → CoA + 1-isopentadecanoyl-sn-glycerol 3-phosphate | cytosol | 2.3.1.15 | AMDJJA_01425 | -
rxn10264_c0: isohexadecanoyl-CDPdiacylglycerol:sn-glycerol-3-phosphate 3-phosphatidyltransferase | Glycerol-3-phosphate + CDP-1,2-diisohexadecanoylglycerol ⇌ CMP + Diisohexadecanoylphosphatidylglycerophosphate | cytosol | 2.7.8.5 | AMDJJA_05065 or AMDJJA_06095 | -
rxn08821_c0: Lysophospholipase L2 (2-acylglycerophosphotidate, n-C16:1) | H2O + 2-hexadec-9-enoyl-sn-glycerol 3-phosphate ⇌ 2 H+ + Glycerol-3-phosphate + hexadecenoate | cytosol | 3.1.1.5 | AMDJJA_00315 or AMDJJA_00315 | -
rxn08546_c0: glycerol-3-phosphate acyltransferase (C12:0) | Glycerol-3-phosphate + Dodecanoyl-ACP → ACP + 1-dodecanoyl-sn-glycerol 3-phosphate | cytosol | 2.3.1.15 | AMDJJA_01425 | -
rxn09113_c0: Phosphatidylglycerol synthase (n-C18:0) | Glycerol-3-phosphate + CDP-1,2-dioctadecanoylglycerol ⇌ CMP + Phosphatidylglycerophosphate dioctadecanoyl | cytosol | 2.7.8.5 | AMDJJA_05065 or AMDJJA_06095 | -
rxn08820_c0: Lysophospholipase L2 (2-acylglycerophosphotidate, n-C16:0) | H2O + 2-hexadecanoyl-sn-glycerol 3-phosphate ⇌ 2 H+ + Glycerol-3-phosphate + Palmitate | cytosol | 3.1.1.5 | AMDJJA_00315 or AMDJJA_00315 | -
rxn08547_c0: glycerol-3-phosphate acyltransferase (C14:0) | Glycerol-3-phosphate + Myristoyl-ACP → ACP + 1-tetradecanoyl-sn-glycerol 3-phosphate | cytosol | 2.3.1.15 | AMDJJA_01425 | -
rxn08084_c0: 1-tetradecanoyl-sn-glycerol 3-phosphate O-acyltransferase (n-C14:0) | H+ + Myristoyl-ACP + 1-tetradecanoyl-sn-glycerol 3-phosphate → ACP + 1,2-ditetradecanoyl-sn-glycerol 3-phosphate | cytosol | 2.3.1.51 | AMDJJA_01420 or AMDJJA_06040 | -
rxn08307_c0: CDP-diacylglycerol synthetase (n-C14:0) | CTP + 1,2-ditetradecanoyl-sn-glycerol 3-phosphate → PPi + H+ + CDP-1,2-ditetradecanoylglycerol | cytosol | 2.7.7.41 | AMDJJA_05380 | -
rxn09109_c0: Phosphatidylglycerol synthase (n-C14:0) | Glycerol-3-phosphate + CDP-1,2-ditetradecanoylglycerol ⇌ CMP + Phosphatidylglycerophosphate ditetradecanoyl | cytosol | 2.7.8.5 | AMDJJA_05065 or AMDJJA_06095 | -
rxn08797_c0: Lysophospholipase L1 (2-acylglycerophosphotidate, n-C14:0) (periplasm) | H2O + 1-tetradecanoyl-sn-glycerol 3-phosphate ⇌ H+ + Glycerol-3-phosphate + Myristic acid | cytosol | 3.1.1.5 | AMDJJA_00315 or AMDJJA_00315 | -
rxn10207_c0: isotetradecanoyl-glycerol-3-phosphate O-acyltransferase | Glycerol-3-phosphate + fa1coa → CoA + 1-isotetradecanoyl-sn-glycerol 3-phosphate | cytosol | 2.3.1.15 | AMDJJA_01425 | -
rxn10203_c0: myristoyl-glycerol-3-phosphate O-acyltransferase | Glycerol-3-phosphate + Myristoyl-CoA → CoA + 1-tetradecanoyl-sn-glycerol 3-phosphate | cytosol | 2.3.1.15 | AMDJJA_01425 | -
rxn08552_c0: glycerol-3-phosphate acyltransferase (C18:1) | 2 H+ + Glycerol-3-phosphate + Octadecenoyl-ACP → ACP + 1-octadec-11-enoyl-sn-glycerol 3-phosphate | cytosol | 2.3.1.15 | AMDJJA_01425 | -
rxn08089_c0: 1-octadec-7-enoyl-sn-glycerol 3-phosphate O-acyltransferase (n-C18:1) | H+ + Octadecenoyl-ACP + 1-octadec-11-enoyl-sn-glycerol 3-phosphate → ACP + 1,2-dioctadec-11-enoyl-sn-glycerol 3-phosphate | cytosol | 2.3.1.51 | AMDJJA_01420 or AMDJJA_06040 | -
rxn08300_c0: diacylglycerol kinase (n-C18:1) | ATP + 1,2-Diacyl-sn-glycerol dioctadec-11-enoyl ⇌ ADP + 1,2-dioctadec-11-enoyl-sn-glycerol 3-phosphate | cytosol | 2.7.1.107 | AMDJJA_00635 or AMDJJA_08070 or AMDJJA_08225 | -
rxn08312_c0: CDP-diacylglycerol synthetase (n-C18:1) | CTP + 1,2-dioctadec-11-enoyl-sn-glycerol 3-phosphate → PPi + H+ + CDP-1,2-dioctadec-11-enoylglycerol | cytosol | 2.7.7.41 | AMDJJA_05380 | -
rxn09110_c0: Phosphatidylglycerol synthase (n-C14:1) | Glycerol-3-phosphate + CDP-1,2-ditetradec-7-enoylglycerol ⇌ CMP + Phosphatidylglycerophosphate ditetradec-7-enoyl | cytosol | 2.7.8.5 | AMDJJA_05065 or AMDJJA_06095 | -
rxn08818_c0: Lysophospholipase L2 (2-acylglycerophosphotidate, n-C14:0) | H2O + 2-tetradecanoyl-sn-glycerol 3-phosphate ⇌ 2 H+ + Glycerol-3-phosphate + Myristic acid | cytosol | 3.1.1.5 | AMDJJA_00315 or AMDJJA_00315 | -
rxn08548_c0: glycerol-3-phosphate acyltransferase (C14:1) | 2 H+ + Glycerol-3-phosphate + Tetradecenoyl-ACP → ACP + 1-tetradec-7-enoyl-sn-glycerol 3-phosphate | cytosol | 2.3.1.15 | AMDJJA_01425 | -
rxn08798_c0: Lysophospholipase L1 (2-acylglycerophosphotidate, n-C14:1) (periplasm) | H2O + 1-tetradec-7-enoyl-sn-glycerol 3-phosphate → 2 H+ + Glycerol-3-phosphate + tetradecenoate | cytosol | 3.1.1.5 | AMDJJA_00315 or AMDJJA_00315 | -
rxn10206_c0: anteisoheptadecanoyl-glycerol-3-phosphate O-acyltransferase | Glycerol-3-phosphate + fa12coa → CoA + 1-anteisoheptadecanoyl-sn-glycerol 3-phosphate | cytosol | 2.3.1.15 | AMDJJA_01425 | -
rxn10202_c0: glycerol-3-phosphate: acyl-coa acyltransferase (16:0) | H+ + Glycerol-3-phosphate + Palmitoyl-CoA → CoA + 1-hexadecanoyl-sn-glycerol 3-phosphate | cytosol | 2.3.1.15 | AMDJJA_01425 | -
rxn10260_c0: anteisoheptadecanoyl-CDPdiacylglycerol:sn-glycerol-3-phosphate 3-phosphatidyltransferase | Glycerol-3-phosphate + CDP-1,2-dianteisoheptadecanoylglycerol ⇌ CMP + Dianteisoheptadecanoylphosphatidylglycerophosphate | cytosol | 2.7.8.5 | AMDJJA_05065 or AMDJJA_06095 | -
rxn08550_c0: glycerol-3-phosphate acyltransferase (C16:1) | 2 H+ + Glycerol-3-phosphate + Hexadecenoyl-ACP → ACP + 1-hexadec-9-enoyl-sn-glycerol 3-phosphate | cytosol | 2.3.1.15 | AMDJJA_01425 | -
rxn08800_c0: Lysophospholipase L1 (2-acylglycerophosphotidate, n-C16:1) (periplasm) | H2O + 1-hexadec-9-enoyl-sn-glycerol 3-phosphate ⇌ 2 H+ + Glycerol-3-phosphate + hexadecenoate | cytosol | 3.1.1.5 | AMDJJA_00315 or AMDJJA_00315 | -
rxn10259_c0: isoheptadecanoyl-CDPdiacylglycerol:sn-glycerol-3-phosphate 3-phosphatidyltransferase | Glycerol-3-phosphate + CDP-1,2-diisoheptadecanoylglycerol ⇌ CMP + Diisoheptadecanoylphosphatidylglycerophosphate | cytosol | 2.7.8.5 | AMDJJA_05065 or AMDJJA_06095 | -
rxn08549_c0: glycerol-3-phosphate acyltransferase (C16:0) | 2 H+ + Glycerol-3-phosphate + Palmitoyl-ACP → ACP + 1-hexadecanoyl-sn-glycerol 3-phosphate | cytosol | 2.3.1.15 | AMDJJA_01425 | -
rxn10261_c0: isotetradecanoyl-CDPdiacylglycerol:sn-glycerol-3-phosphate 3-phosphatidyltransferase | Glycerol-3-phosphate + CDP-1,2-diisotetradecanoylglycerol ⇌ CMP + Diisotetradecanoylphosphatidylglycerophosphate | cytosol | 2.7.8.5 | AMDJJA_05065 or AMDJJA_06095 | -
rxn09108_c0: Phosphatidylglycerol synthase (n-C12:0) | Glycerol-3-phosphate + CDP-1,2-didodecanoylglycerol ⇌ CMP + Phosphatidylglycerophosphate didodecanoyl | cytosol | 2.7.8.5 | AMDJJA_05065 or AMDJJA_06095 | -
rxn09112_c0: Phosphatidylglycerol synthase (n-C16:1) | Glycerol-3-phosphate + CDP-1,2-dihexadec-9-enoylglycerol ⇌ CMP + Phosphatidylglycerophosphate dihexadec-9-enoyl | cytosol | 2.7.8.5 | AMDJJA_05065 or AMDJJA_06095 | -
rxn08807_c0: Lysophospholipase L1 (2-acylglycerophosphoethanolamine, n-C16:1) (periplasm) | H2O + 1-Acyl-sn-glycero-3-phosphoethanolamine hexadec-9-enoyl ⇌ H+ + Glycerophosphoethanolamine + hexadecenoate | cytosol | 3.1.1.5 | AMDJJA_00315 or AMDJJA_00315 | -
rxn08838_c0: Lysophospholipase L2 (2-acylglycerophosphoethanolamine, n-C12:0) | H2O + 2-Acyl-sn-glycero-3-phosphoethanolamine dodecanoyl ⇌ H+ + Glycerophosphoethanolamine + ddca | cytosol | 3.1.1.5 | AMDJJA_00315 or AMDJJA_00315 | -
rxn08809_c0: Lysophospholipase L1 (2-acylglycerophosphoethanolamine, n-C18:1) (periplasm) | H2O + L-2-Lysophosphatidylethanolamine ⇌ H+ + Glycerophosphoethanolamine + octadecenoate | cytosol | 3.1.1.5 | AMDJJA_00315 or AMDJJA_00315 | -
rxn08841_c0: Lysophospholipase L2 (2-acylglycerophosphoethanolamine, n-C16:0) | H2O + 2-Acyl-sn-glycero-3-phosphoethanolamine (n-C16:0) ⇌ H+ + Palmitate + Glycerophosphoethanolamine | cytosol | 3.1.1.5 | AMDJJA_00315 or AMDJJA_00315 | -
rxn08813_c0: Lysophospholipase L1 (2-acylglycerophosphoglycerol, n-C16:0) (periplasm) | H2O + 1-Acyl-sn-glycero-3-phosphoglycerol hexadecanoyl ⇌ H+ + Palmitate + Glycerophosphoglycerol | cytosol | 3.1.1.5 | AMDJJA_00315 or AMDJJA_00315 | -
rxn08848_c0: Lysophospholipase L2 (2-acylglycerophosphoglycerol, n-C16:0) | H2O + 2-Acyl-sn-glycero-3-phosphoglycerol hexadecanoyl ⇌ H+ + Palmitate + Glycerophosphoglycerol | cytosol | 3.1.1.5 | AMDJJA_00315 or AMDJJA_00315 | -
rxn08806_c0: Lysophospholipase L1 (2-acylglycerophosphoethanolamine, n-C16:0) (periplasm) | H2O + 1-Acyl-sn-glycero-3-phosphoethanolamine hexadecanoyl ⇌ H+ + Palmitate + Glycerophosphoethanolamine | cytosol | 3.1.1.5 | AMDJJA_00315 or AMDJJA_00315 | -
rxn08844_c0: Lysophospholipase L2 (2-acylglycerophosphoethanolamine, n-C18:1) | H2O + 2-Acyl-sn-glycero-3-phosphoethanolamine octadec-11-enoyl ⇌ H+ + Glycerophosphoethanolamine + octadecenoate | cytosol | 3.1.1.5 | AMDJJA_00315 or AMDJJA_00315 | -
rxn08839_c0: Lysophospholipase L2 (2-acylglycerophosphoethanolamine, n-C14:0) | H2O + 2-Acyl-sn-glycero-3-phosphoethanolamine tetradecanoyl ⇌ H+ + Glycerophosphoethanolamine + Myristic acid | cytosol | 3.1.1.5 | AMDJJA_00315 or AMDJJA_00315 | -
rxn08843_c0: Lysophospholipase L2 (2-acylglycerophosphoethanolamine, n-C18:0) | H2O + 2-Acyl-sn-glycero-3-phosphoethanolamine (n-C18:0) ⇌ H+ + Glycerophosphoethanolamine + ocdca | cytosol | 3.1.1.5 | AMDJJA_00315 or AMDJJA_00315 | -
rxn08804_c0: Lysophospholipase L1 (2-acylglycerophosphoethanolamine, n-C14:0) (periplasm) | H2O + 1-Acyl-sn-glycero-3-phosphoethanolamine tetradecanoyl ⇌ H+ + Glycerophosphoethanolamine + Myristic acid | cytosol | 3.1.1.5 | AMDJJA_00315 or AMDJJA_00315 | -
rxn08803_c0: Lysophospholipase L1 (2-acylglycerophosphoethanolamine, n-C12:0) (periplasm) | H2O + 1-Acyl-sn-glycero-3-phosphoethanolamine dodecanoyl ⇌ H+ + Glycerophosphoethanolamine + ddca | cytosol | 3.1.1.5 | AMDJJA_00315 or AMDJJA_00315 | -
rxn08805_c0: Lysophospholipase L1 (2-acylglycerophosphoethanolamine, n-C14:1) (periplasm) | H2O + 1-Acyl-sn-glycero-3-phosphoethanolamine tetradec-7-enoyl ⇌ H+ + Glycerophosphoethanolamine + tetradecenoate | cytosol | 3.1.1.5 | AMDJJA_00315 or AMDJJA_00315 | -
rxn08842_c0: Lysophospholipase L2 (2-acylglycerophosphoethanolamine, n-C16:1) | H2O + 2-Acyl-sn-glycero-3-phosphoethanolamine hexadec-9-enoyl ⇌ H+ + Glycerophosphoethanolamine + hexadecenoate | cytosol | 3.1.1.5 | AMDJJA_00315 or AMDJJA_00315 | -
rxn08814_c0: Lysophospholipase L1 (2-acylglycerophosphoglycerol, n-C16:1) (periplasm) | H2O + 1-Acyl-sn-glycero-3-phosphoglycerol hexadec-9-enoyl ⇌ H+ + Glycerophosphoglycerol + hexadecenoate | cytosol | 3.1.1.5 | AMDJJA_00315 or AMDJJA_00315 | -
rxn08669_c0: Glycerophosphodiester phosphodiesterase (Glycerophosphoglycerol) | H2O + Glycerophosphoglycerol → H+ + Glycerol-3-phosphate + Glycerol | cytosol | 3.1.4.46 | AMDJJA_02795 or AMDJJA_09240 | -
rxn08845_c0: Lysophospholipase L2 (2-acylglycerophosphoglycerol, n-C12:0) | H2O + 2-Acyl-sn-glycero-3-phosphoglycerol dodecanoyl ⇌ H+ + ddca + Glycerophosphoglycerol | cytosol | 3.1.1.5 | AMDJJA_00315 or AMDJJA_00315 | -
rxn08810_c0: Lysophospholipase L1 (2-acylglycerophosphoglycerol, n-C12:0) (periplasm) | H2O + 1-Acyl-sn-glycero-3-phosphoglycerol dodecanoyl ⇌ H+ + ddca + Glycerophosphoglycerol | cytosol | 3.1.1.5 | AMDJJA_00315 or AMDJJA_00315 | -
rxn08815_c0: Lysophospholipase L1 (2-acylglycerophosphoglycerol, n-C18:0) (periplasm) | H2O + 1-Acyl-sn-glycero-3-phosphoglycerol octadecanoyl ⇌ H+ + ocdca + Glycerophosphoglycerol | cytosol | 3.1.1.5 | AMDJJA_00315 or AMDJJA_00315 | -
rxn08850_c0: Lysophospholipase L2 (2-acylglycerophosphoglycerol, n-C18:0) | H2O + 2-Acyl-sn-glycero-3-phosphoglycerol octadecanoyl ⇌ H+ + ocdca + Glycerophosphoglycerol | cytosol | 3.1.1.5 | AMDJJA_00315 or AMDJJA_00315 | -
rxn08812_c0: Lysophospholipase L1 (2-acylglycerophosphoglycerol, n-C14:1) (periplasm) | H2O + 1-Acyl-sn-glycero-3-phosphoglycerol tetradec-7-enoyl ⇌ H+ + Glycerophosphoglycerol + tetradecenoate | cytosol | 3.1.1.5 | AMDJJA_00315 or AMDJJA_00315 | -